AGORA2 Clostridiaceae nov ERR2221383: Purine catabolism
Organism: Clostridiaceae nov ERR2221383
10 reactions and 13 genes.

- 5-amino-1-(5-phospho-D-ribosyl)imidazole-4-carboxylate + H+ → 5-amino-1-(5-phospho-D-ribosyl)imidazole + CO2 in the cytosol. 5aizc decarboxylase (EC 4.1.1.21), encoded by (ERR2221383.contigs.RAST.CDS.1527 and unknown gene) or ERR2221383.contigs.RAST.CDS.1527.
- Adenosine + H2O + H+ → Inosine + Ammonium in the cytosol. Adenosine Deaminase (EC 3.5.4.4), encoded by ERR2221383.contigs.RAST.CDS.2653.
- Inosine + phosphate ⇌ Hypoxanthine + alpha-D-Ribose 1-phosphate in the cytosol. Purine-Nucleoside Phosphorylase (Inosine) (EC 2.4.2.1, 2.4.2.15), encoded by ERR2221383.contigs.RAST.CDS.1129.
- Deoxyinosine + phosphate ⇌ 2-Deoxy-D-ribose 1-phosphate + Hypoxanthine in the cytosol. Purine-Nucleoside Phosphorylase (Deoxyinosine) (EC 2.4.2.1, 2.4.2.4), encoded by ERR2221383.contigs.RAST.CDS.1129.
- 2-deoxyadenosine + phosphate ⇌ 2-Deoxy-D-ribose 1-phosphate + Adenine in the cytosol. Purine-Nucleoside Phosphorylase (Deoxyadenosine) (EC 2.4.2.1), encoded by ERR2221383.contigs.RAST.CDS.1129.
- Deoxyguanosine + phosphate ⇌ 2-Deoxy-D-ribose 1-phosphate + Guanine in the cytosol. Purine-Nucleoside Phosphorylase (Deoxyguanosine) (EC 2.4.2.1, 2.4.2.4), encoded by ERR2221383.contigs.RAST.CDS.1129.
- Guanine + H2O + H+ → Ammonium + Xanthine in the cytosol. Guanine Deaminase (EC 3.5.4.3), encoded by ERR2221383.contigs.RAST.CDS.2897 or ERR2221383.contigs.RAST.CDS.2840.
- Diphosphate + Xanthosine 5-phosphate ⇌ 5-Phospho-alpha-D-ribose 1-diphosphate + Xanthine in the cytosol. Xanthine phosphoribosyltransferase, reversible (EC 2.4.2.22, 2.4.2.8), encoded by ERR2221383.contigs.RAST.CDS.157 or ERR2221383.contigs.RAST.CDS.2543.
- H2O + NAD+ + Xanthine → H+ + NADH + Urate in the cytosol. Xanthine:NAD+ Oxidoreductase (EC 1.17.1.4), encoded by (ERR2221383.contigs.RAST.CDS.1036 or ERR2221383.contigs.RAST.CDS.641 or ERR2221383.contigs.RAST.CDS.2841 or ERR2221383.contigs.RAST.CDS.1208) and (ERR2221383.contigs.RAST.CDS.2841 or ERR2221383.contigs.RAST.CDS.641 or ERR2221383.contigs.RAST.CDS.1209 or ERR2221383.contigs.RAST.CDS.1036) and ERR2221383.contigs.RAST.CDS.1207.
- Guanosine + phosphate ⇌ Guanine + alpha-D-Ribose 1-phosphate in the cytosol. Purine-Nucleoside Phosphorylase (Guanosine) (EC 2.4.2.1, 2.4.2.15), encoded by ERR2221383.contigs.RAST.CDS.1129.